Fructose and mannose metabolism in Yarrowia lipolytica CLIB122
Subsystem of paralleltestYl (jdtibochab/sensitivityAnalysis), a genome-scale metabolic model of Yarrowia lipolytica CLIB122. It holds 11 reactions and 10 genes.

1. D-fructose 1-phosphate D-glyceraldehyde-3-phosphate-lyase
   D-Fructose 1-phosphate ⇌ D-Glyceraldehyde + Dihydroxyacetone phosphate  (cytosol)
   Genes: YALI0E26004g

2. D-sorbitol dehydrogenase (D-fructose producing)
   NAD+ + D-Sorbitol → H+ + NADH + D-Fructose  (cytosol)
   Genes: YALI0E12463g

3. hexokinase (D-fructose:ATP)
   ATP + D-Fructose ⇌ H+ + ADP + D-Fructose 6-phosphate  (cytosol)
   Genes: YALI0B22308g

4. 6-phosphofructo-2-kinase
   ATP + D-Fructose 6-phosphate → H+ + ADP + beta-D-fructose 2,6-bisphosphate  (cytosol)
   Genes: YALI0F27885g or YALI0D21010g

5. fructose-2,6-bisphosphate 2-phosphatase
   H2O + beta-D-fructose 2,6-bisphosphate → Phosphate + D-Fructose 6-phosphate  (cytosol)
   Genes: YALI0E17633g

6. mannose-6-phosphate isomerase
   D-Mannose 6-phosphate ⇌ D-Fructose 6-phosphate  (cytosol)
   Genes: YALI0B18348g

7. mannitol dehydrogenase
   NADP+ + D-Mannitol ⇌ H+ + NADPH + D-Fructose  (cytosol)
   Genes: YALI0B16192g

8. hexokinase (D-mannose:ATP)
   ATP + D-Mannose → H+ + ADP + D-Mannose 6-phosphate  (cytosol)
   Genes: YALI0B22308g

9. phosphomannomutase
   D-Mannose 1-phosphate ⇌ D-Mannose 6-phosphate  (cytosol)
   Genes: YALI0D13112g

10. L-sorbitol dehydrogenase (L-sorbose-producing)
   NAD+ + L Sorbitol → H+ + NADH + L Sorbose  (cytosol)
   Genes: YALI0E12463g

11. mannose-1-phosphate guanylyltransferase
   H+ + GTP + D-Mannose 1-phosphate → Diphosphate + GDP-D-mannose  (cytosol)
   Genes: YALI0C06490g

Genes: YALI0F27885g, YALI0D21010g, YALI0E26004g, YALI0E12463g, YALI0E17633g, YALI0B22308g, YALI0C06490g, YALI0B18348g, YALI0D13112g, YALI0B16192g